SRR9220382.asm1 (Gibbons-Lab/2021_microbiome_course_data): Riboflavin metabolism
Organism: an organism or community that the file does not name
3 reactions and 3 genes.
The model file names no subsystems; reactions are grouped by the subsystem or pathway that their identifiers have in BiGG, VMH, KEGG or MetaCyc, so a group may be only a fragment of its pathway.

- FMN C17H19N4O9P + H2O => Phosphate + Riboflavin C17H20N4O6 in the cytosol. Acid phosphatase (FMN) (EC 3.1.3.102, 3.1.3.2), encoded by k141_7_106 or k141_9_81.
- GTP + 3 H2O => 2 5 Diamino 6 hydroxy 4 5 phosphoribosylamino pyrimidine + Formate + 2 H+ + Diphosphate in the cytosol. GTP cyclohydrolase II, no gene assigned.
- 2 5 Diamino 6 hydroxy 4 5 phosphoribosylamino pyrimidine + H2O + H+ => 5-Amino-6-(5'-phosphoribosylamino)uracil + Ammonium in the cytosol. Diaminohydroxyphosphoribosylaminopyrimidine deaminase, encoded by k141_9_53.